749219.3 (emmamglass/Bacterial_Pathogens_GENRE_Database): fatty acid beta-oxidation II (peroxisome)
Organism: Moraxella catarrhalis RH4
3 reactions and 4 genes.
The model file names no subsystems; reactions are grouped by the subsystem or pathway that their identifiers have in BiGG, VMH, KEGG or MetaCyc, so a group may be only a fragment of its pathway.
The model names genes by KEGG entries, such as rpc:RPC_0737. These are probably homologs, not this organism's own genes.

1. Acyl-Coa Oxidase (rxn35692_c), EC 1.3.3.6
   Myristoyl-CoA + O2 -> (2E)-Tetradecenoyl-CoA + H2O2  (cytosol)
   Genes: rpc:RPC_0737 or bme:BMEII0495 or hdn:Hden_1982

2. Acyl-Coa Oxidase (rxn35691_c), EC 1.3.3.6
   Palmitoyl-CoA + O2 -> (2E)-Hexadecenoyl-CoA + H2O2  (cytosol)
   Genes: rpc:RPC_0737 or bme:BMEII0495 or hdn:Hden_1982

3. Acyl-Coa Oxidase (rxn35693_c), EC 1.3.3.6
   Hexanoyl-CoA + O2 -> (2E)-Hexenoyl-CoA + H2O2  (cytosol)
   Genes: rpc:RPC_0737 or bme:BMEII0495 or fnu:FN1424 or hdn:Hden_1982

Genes: rpc:RPC_0737, bme:BMEII0495, hdn:Hden_1982, fnu:FN1424